A KEGG organism pathway
Organism: Synechococcus sp. WH 7803 (Prokaryotes > Bacteria > Cyanobacteriota > Synechococcus)
Derived from the reference map by orthology, which does not show that the pathway is active here.

## Reaction sequence 1
1) D-Glucose 1-phosphate => UDP-glucose. UTP + D-Glucose 1-phosphate <=> Diphosphate + UDP-glucose (R00289, EC 2.7.7.9). Catalysed by UTP---glucose-1-phosphate uridylyltransferase: SynWH7803_2282.
2) UDP-glucose => UDP-6-sulfoquinovose. UDP-glucose + Sulfite <=> UDP-6-sulfoquinovose + H2O (R05775, EC 3.13.1.1). Catalysed by UDP-sulfoquinovose synthase: SynWH7803_0053.
3) UDP-6-sulfoquinovose + 1,2-Diacyl-sn-glycerol => Sulfoquinovosyldiacylglycerol. UDP-6-sulfoquinovose + 1,2-Diacyl-sn-glycerol <=> Sulfoquinovosyldiacylglycerol + UDP (R06867). Catalysed by sulfoquinovosyltransferase: Glycosyltransferase of family GT4 (SynWH7803_0052).

## Reaction sequence 2 (genes listed for only part of it)
1) Triacylglycerol => 1,2-Diacyl-sn-glycerol. Triacylglycerol + H2O <=> 1,2-Diacyl-sn-glycerol + Fatty acid (R02250, EC 3.1.1.3). Catalysed by triacylglycerol lipase: SynWH7803_0766.
2) 1,2-Diacyl-sn-glycerol => 1-Acylglycerol. 1,2-Diacyl-sn-glycerol + H2O <=> 1-Acylglycerol + Fatty acid (R02687, EC 3.1.1.3). Catalysed by triacylglycerol lipase: SynWH7803_0766.
3) 1-Acylglycerol => Glycerol. Reaction R01351. No gene is listed for this step.

## Further reactions
1-Acyl-sn-glycerol 3-phosphate => Phosphatidate. Phosphatidate + CoA <=> 1-Acyl-sn-glycerol 3-phosphate + Acyl-CoA (R02241, EC 2.3.1.51). Catalysed by 1-acyl-sn-glycerol-3-phosphate acyltransferase: plsC (SynWH7803_2252).
Glycerol => sn-Glycerol 3-phosphate. ATP + Glycerol <=> ADP + sn-Glycerol 3-phosphate (R00847, EC 2.7.1.30). Catalysed by glycerol kinase: glpK (SynWH7803_0547).
Acyl phosphate + sn-Glycerol 3-phosphate => 1-Acyl-sn-glycerol 3-phosphate. Acyl phosphate + sn-Glycerol 3-phosphate <=> 1-Acyl-sn-glycerol 3-phosphate + Orthophosphate (R12241, EC 2.3.1.275). Catalysed by acyl phosphate:glycerol-3-phosphate acyltransferase: SynWH7803_1935.
1,2-Diacyl-sn-glycerol => Phosphatidate. ATP + 1,2-Diacyl-sn-glycerol <=> ADP + Phosphatidate (R02240, EC 2.7.1.107). Catalysed by diacylglycerol kinase (ATP): dgkA (SynWH7803_2328).
1,2-Diacyl-sn-glycerol => 3-D-Glucosyl-1,2-diacylglycerol. UDP-glucose + 1,2-Diacyl-sn-glycerol <=> UDP + 3-D-Glucosyl-1,2-diacylglycerol (R02689, EC 2.4.1.336). Catalysed by 1,2-diacylglycerol 3-beta-glucosyltransferase: Glycosyltransferase of family GT2 (SynWH7803_0061).
3-D-Glucosyl-1,2-diacylglycerol <=> 1,2-Diacyl-3-beta-D-galactosyl-sn-glycerol (R11080, EC 5.1.3.34). Catalysed by monoglucosyldiacylglycerol epimerase: SynWH7803_1831.
D-Glyceraldehyde <=> D-Glycerate. D-Glyceraldehyde + NAD+ + H2O <=> D-Glycerate + NADH + H+ (R01752, EC 1.2.1.3). Catalysed by aldehyde dehydrogenase (NAD+): SynWH7803_0544.
D-Glycerate => 3-Phospho-D-glycerate. ATP + D-Glycerate <=> ADP + 3-Phospho-D-glycerate (R01514, EC 2.7.1.31). Catalysed by D-glycerate 3-kinase: SynWH7803_1114.
Acyl-[acyl-carrier protein] => Acyl phosphate. Acyl-[acyl-carrier protein] + Orthophosphate <=> Acyl phosphate + Acyl-carrier protein (R12240, EC 2.3.1.274). Catalysed by phosphate acyltransferase: plsX (SynWH7803_2249).

Name of this pathway: Glycerolipid metabolism - Synechococcus sp. WH 7803
KEGG pathway syx00561
Class: Metabolism > Lipid metabolism

## Modules complete in this genome
Sulfoquinovosyldiacylglycerol (SQDG) biosynthesis, glucose-1P => SQDG (M01048)
